Path2Models BMID000000141813: Glycerolipid metabolism
Organism: Lysinibacillus sphaericus (strain C3-41)
10 reactions and 24 genes.
The model assigns no subsystems; reactions are grouped by the KEGG pathway of their KEGG reaction, so a group may be only a fragment of its pathway. Arrows are two-way because the pipeline did not curate directions.

reaction | equation | compartment | EC | gene rule | PMID
ATP:(R)-glycerate 3-phosphotransferase | H(+) + 3-phospho-D-glycerate + ADP <-> D-glycerate + ATP | intracellular | 2.7.1.31 | Bsph_0381 or MetaCyc_GJEL_411_MONOMER | -
D-Glyceraldehyde:NAD+ oxidoreductase | H2O + D-glyceraldehyde + NAD(+) <-> 2 H(+) + NADH(2-) + D-glycerate | intracellular | 1.2.1.3 | Bsph_0114 or Bsph_0856 or Bsph_1280 or Bsph_1812 or Bsph_2215 or Bsph_4662 or MetaCyc_GJEL_128_MONOMER or MetaCyc_GJEL_902_MONOMER or MetaCyc_GJEL_1326_MONOMER or MetaCyc_GJEL_1851_MONOMER or MetaCyc_GJEL_4661_MONOMER | -
propane-1,3-diol:NAD+ 1-oxidoreductase | H(+) + NADH(2-) + 3-hydroxypropanal <-> propane-1,3-diol + NAD(+) | intracellular | 1.1.1.202 | MetaCyc_GJEL_1850_MONOMER | -
ATP:glycerone phosphotransferase | H(+) + ADP + glycerone phosphate <-> ATP + glycerone | intracellular | 2.7.1.29 | MetaCyc_GJEL_1547_MONOMER | -
acyl-CoA:1-acyl-sn-glycerol-3-phosphate 2-O-acyltransferase | a 1,2-diacylglycerol-3-phosphate + CoA <-> 1-acyl-sn-glycerol 3-phosphate + acyl-CoA | intracellular | 2.3.1.51 | Bsph_4396 | -
acyl-CoA:sn-glycerol-3-phosphate 1-O-acyltransferase | CoA + 1-acyl-sn-glycerol 3-phosphate <-> acyl-CoA + sn-glycerol 3-phosphate(2-) | intracellular | 2.3.1.15 | Bsph_0839 or Bsph_1516 or Bsph_3020 | -
ATP:glycerol 3-phosphotransferase | H(+) + sn-glycerol 3-phosphate(2-) + ADP <-> ATP + alditol | intracellular | 2.7.1.30 | Bsph_0242 or MetaCyc_GJEL_256_MONOMER or MetaCyc_GJEL_1698_MONOMER | -
sn-glycerol-3-phosphate phosphohydrolase | H2O + sn-glycerol 3-phosphate(2-) <-> alditol + phosphate | intracellular | 3.1.3.21 | Bsph_0242 | -
ATP:1,2-diacylglycerol 3-phosphotransferase | H(+) + a 1,2-diacylglycerol-3-phosphate + ADP <-> ATP + 1,2-diacyl-sn-glycerol | intracellular | 2.7.1.107 | Bsph_3713 or MetaCyc_GJEL_3694_MONOMER | -
1,2-diacyl-sn-glycerol 3-phosphate phosphohydrolase | 1,2-diacyl-sn-glycerol + phosphate <-> a 1,2-diacylglycerol-3-phosphate + H2O | intracellular | 3.1.3.4, 3.1.3.81 | Bsph_3713 | -